Phosphatidylethanolamine Biosynthesis PE(20:3(8Z,11Z,14Z)/18:3(6Z,9Z,12Z)) (SMP0166956, PW168625)

Organism: Rattus norvegicus
Category: Metabolite Pathway / Metabolic
Propagated by homology from SMP0015528

Description
Phosphatidylethanolamines (PE) are a class of phospholipids that incorporate a phosphoric acid headgroup into a diacylglycerol backbone. They are the second most abundant phospholipid in eukaryotic cell membranes, and contrary to phosphatidylcholine, it is concentrated with phosphatidylserine in the cell membrane's inner leaflet. In Homo sapiens, there exist two phosphatidylethanolamine biosynthesis pathways. In the visualization, all enzymes that are dark green in colour are membrane-localized. The first pathway synthesizes phosphatidylethanolamine from ethanolamine via the Kennedy pathway. First, the cytosol-localized enzyme choline/ethanolamine kinase catalyzes the conversion of choline into phosphocholine. Second, choline-phosphate cytidylyltransferase, localized to the endoplasmic reticulum membrane, catalyzes the conversion of phosphocholine to CDP-choline. Last, choline/ethanolaminephosphotransferase catalyzes phosphatidylcholine biosynthesis from CDP-choline. It requires either magnesium or manganese ions as cofactors. Phosphatidylethanolamine is also synthesized from phosphatidylserine at the mitochondrial inner membrane by phosphatidylserine decarboxylase. Phosphatidylserine, itself, is synthesized using a base-exchange reaction with phosphatidylcholine. This reaction is catalyzed by phosphatidylserine synthase which is located in the endoplasmic reticulum membrane.

Reactions among these elements
1. Ethanolamine + Adenosine triphosphate => O-Phosphoethanolamine + Adenosine diphosphate + Hydrogen Ion; catalyst: Choline/ethanolamine kinase (Chka)
2. CDP-ethanolamine + DG(20:3(8Z,11Z,14Z)/18:3(6Z,9Z,12Z)/0:0) => Cytidine monophosphate + PE(20:3(8Z,11Z,14Z)/18:3(6Z,9Z,12Z)); catalyst: Choline/ethanolaminephosphotransferase
3. PC(20:3(8Z,11Z,14Z)/18:3(6Z,9Z,12Z)) + L-Serine => Choline + PS(20:3(8Z,11Z,14Z)/18:3(6Z,9Z,12Z)); catalyst: Phosphatidylserine synthase
4. PS(20:3(8Z,11Z,14Z)/18:3(6Z,9Z,12Z)) => PE(20:3(8Z,11Z,14Z)/18:3(6Z,9Z,12Z)) + Carbon dioxide; catalyst: Phosphatidylserine decarboxylase

Proteins
Choline/ethanolamine kinase; Choline-phosphate cytidylyltransferase B; PhosphatidylSerine SYnthase; Choline/EthanolaminePhosphoTransferase

Genes in the diagram
Etnk2, Pcyt1b, Ptdss1, Pisd, Selenoi

Metabolites
Adenosine diphosphate; Adenosine triphosphate; Carbon dioxide; CDP-ethanolamine; Choline; Cytidine monophosphate; Cytidine triphosphate; DG(20:3(8Z,11Z,14Z)/18:3(6Z,9Z,12Z)/0:0); Ethanolamine; Hydrogen Ion; L-Serine; O-Phosphoethanolamine; PC(20:3(8Z,11Z,14Z)/18:3(6Z,9Z,12Z)); PE(20:3(8Z,11Z,14Z)/18:3(6Z,9Z,12Z)); Phosphatidylcholine; PS(20:3(8Z,11Z,14Z)/18:3(6Z,9Z,12Z)); Pyrophosphate

References
PMID 15057822, PMID 15632090, PMID 22673903